C_reinhardtii_iCre1355_auto (ankueken/concordant_complexes): Glycerophospholipid metabolism
Organism: Chlamydomonas reinhardtii
74 reactions and 41 genes.

- Dihydroxyacetone phosphate + H+ + NADH <-> Glycerol 3-phosphate + NAD+ in the chloroplast. glycerol-3-phosphate dehydrogenase (NAD) (EC 1.1.1.8, 1.1.1.94), encoded by Cre01.g053000.t1.2 or (Cre01.g053150.t1.2 or Cre01.g053150.t2.1) or Cre10.g421700.t1.2 or Cre09.g387763.t1.1.
- Dihydroxyacetone phosphate + H+ + NADPH <-> Glycerol 3-phosphate + NADP+ in the chloroplast. glycerol-3-phosphate dehydrogenase [NAD(P)] (EC 1.1.1.94), encoded by Cre09.g387763.t1.1 or Cre12.g511150.t1.2.
- CDP-1-(9Z)-octadecenoyl,2-hexadecanoyl-sn-glycerol + Glycerol 3-phosphate -> CMP + Phosphatidylglycerophosphate (1-(11Z)-octadecenoyl,2-hexadecanoyl, 18:1(11Z)/16:0) in the chloroplast. phosphatidylglycerolphosphate synthase (18:1(11Z)/16:0), chloroplast, encoded by Cre02.g095106.t1.1 or Cre13.g604700.t1.1 or Cre03.g162601.t1.1.
- H2O + Phosphatidylglycerophosphate (1-(11Z)-octadecenoyl,2-hexadecanoyl, 18:1(11Z)/16:0) -> 2 H+ + Phosphatidylglycerol (1-(11Z)-octadecenoyl,2-hexadecanoyl, 18:1(11Z)/16:0) + Phosphate in the chloroplast. phosphatidylglycerol phosphate phosphatase (18:1(11Z)/16:0), chloroplast, no gene assigned.
- Oxidized ferredoxin + 4 NADPH + O2 + Phosphatidylglycerol (1-(11Z)-octadecenoyl,2-hexadecanoyl, 18:1(11Z)/16:0) -> Reduced ferredoxin + 2 H2O + 4 NADP+ + Phosphatidylglycerol (1-(11Z)-octadecenoyl,2-(3E)-hexadecenoyl, 18:1(11Z)/16:1(3E)) in the chloroplast. phosphatidylglycerol palmitate-delta3t-desaturase (18:1(11Z)/16:1(3E)), encoded by Cre16.g658400.t1.2 or Cre17.g700950.t1.2 or Cre03.g183850.t1.2 or Cre06.g306350.t1.2 or (Cre07.g334800.t1.2 or Cre07.g334800.t2.1).
- CDP-1-(11Z)-octadecenoyl,2-hexadecanoyl-sn-glycerol + Glycerol 3-phosphate -> CMP + Phosphatidylglycerophosphate (1-(9Z)-octadecenoyl,2-hexadecanoyl, 18:1(9Z)/16:0) in the chloroplast. phosphatidylglycerolphosphate synthase (18:1(9Z)/16:0), chloroplast, encoded by Cre02.g095106.t1.1 or Cre13.g604700.t1.1 or Cre03.g162601.t1.1.
- H2O + Phosphatidylglycerophosphate (1-(9Z)-octadecenoyl,2-hexadecanoyl, 18:1(9Z)/16:0) -> 2 H+ + Phosphatidylglycerol (1-(9Z)-octadecenoyl,2-hexadecanoyl, 18:1(9Z)/16:0) + Phosphate in the chloroplast. phosphatidylglycerol phosphate phosphatase (18:1(9Z)/16:0), chloroplast, no gene assigned.
- Oxidized ferredoxin + 4 NADPH + O2 + Phosphatidylglycerol (1-(9Z)-octadecenoyl,2-hexadecanoyl, 18:1(9Z)/16:0) -> Reduced ferredoxin + 2 H2O + 4 NADP+ + Phosphatidylglycerol (1-(9Z)-octadecenoyl,2-(3E)-hexadecenoyl, 18:1(9Z)/16:1(3E)) in the chloroplast. phosphatidylglycerol palmitate-delta3t-desaturase (18:1(9Z)/16:1(3E)), encoded by Cre16.g658400.t1.2 or Cre17.g700950.t1.2 or Cre03.g183850.t1.2 or Cre06.g306350.t1.2 or (Cre07.g334800.t1.2 or Cre07.g334800.t2.1).
- Oxidized ferredoxin + 4 NADPH + O2 + Phosphatidylglycerol (1-(9Z)-octadecenoyl,2-hexadecanoyl, 18:1(9Z)/16:0) -> Reduced ferredoxin + 2 H2O + 4 NADP+ + Phosphatidylglycerol (1-(9Z,12Z)-octadecadienoyl,2-hexadecanoyl, 18:2(9Z,12Z)/16:0) in the chloroplast. omega-6 desaturase (18:2(9Z,12Z)/16:0) (PG), encoded by Cre13.g590500.t1.1 and (Cre16.g658400.t1.2 or Cre17.g700950.t1.2 or Cre03.g183850.t1.2 or Cre06.g306350.t1.2 or (Cre07.g334800.t1.2 or Cre07.g334800.t2.1)).
- Oxidized ferredoxin + 4 NADPH + O2 + Phosphatidylglycerol (1-(9Z,12Z)-octadecadienoyl,2-hexadecanoyl, 18:2(9Z,12Z)/16:0) -> Reduced ferredoxin + 2 H2O + 4 NADP+ + Phosphatidylglycerol (1-(9Z,12Z)-octadecadienoyl,2-(3E)-hexadecenoyl, 18:2(9Z,12Z)/16:1(3E)) in the chloroplast. phosphatidylglycerol palmitate-delta3t-desaturase (18:2(9Z,12Z)/16:1(3E)), encoded by Cre16.g658400.t1.2 or Cre17.g700950.t1.2 or Cre03.g183850.t1.2 or Cre06.g306350.t1.2 or (Cre07.g334800.t1.2 or Cre07.g334800.t2.1).
- Oxidized ferredoxin + 4 NADPH + O2 + Phosphatidylglycerol (1-(9Z,12Z)-octadecadienoyl,2-hexadecanoyl, 18:2(9Z,12Z)/16:0) -> Reduced ferredoxin + 2 H2O + 4 NADP+ + Phosphatidylglycerol (1-(9Z,12Z,15Z)-octadecatrienoyl,2-hexadecanoyl, 18:3(9Z,12Z,15Z)/16:0) in the chloroplast. omega-3 desaturase (18:3(9Z,12Z,15Z)/16:0) (PG), encoded by Cre01.g038600.t1.2 and (Cre16.g658400.t1.2 or Cre17.g700950.t1.2 or Cre03.g183850.t1.2 or Cre06.g306350.t1.2 or (Cre07.g334800.t1.2 or Cre07.g334800.t2.1)).
- Oxidized ferredoxin + 4 NADPH + O2 + Phosphatidylglycerol (1-(9Z,12Z,15Z)-octadecatrienoyl,2-hexadecanoyl, 18:3(9Z,12Z,15Z)/16:0) -> Reduced ferredoxin + 2 H2O + 4 NADP+ + Phosphatidylglycerol (1-(9Z,12Z,15Z)-octadecatrienoyl,2-(3E)-hexadecenoyl, 18:3(9Z,12Z,15Z)/16:1(3E)) in the chloroplast. phosphatidylglycerol palmitate-delta3t-desaturase (18:3(9Z,12Z,15Z)/16:1(3E)), encoded by Cre16.g658400.t1.2 or Cre17.g700950.t1.2 or Cre03.g183850.t1.2 or Cre06.g306350.t1.2 or (Cre07.g334800.t1.2 or Cre07.g334800.t2.1).
- CTP + 3 H+ + 1-(11Z)-octadecenoyl,2-hexadecanoyl-sn-glycerol 3-phosphate -> CDP-1-(9Z)-octadecenoyl,2-hexadecanoyl-sn-glycerol + Diphosphate in the cytosol. CDP-diacylglycerol synthetase (18:1(11Z)/16:0), encoded by Cre12.g489050.t1.2 or Cre03.g186200.t1.2.
- CDP-1-(9Z)-octadecenoyl,2-hexadecanoyl-sn-glycerol + myo-Inositol -> CMP + 2 H+ + 1-Phosphatidyl-D-myo-inositol (1-(11Z)-octadecenoyl,2-hexadecanoyl, 18:1(11Z)/16:0) in the cytosol. CDP-diacylglycerol: myo-inositol 3-phosphatidyltransferase (18:1(11Z)/16:0), encoded by Cre10.g419800.t1.2.
- CDP-1-(9Z)-octadecenoyl,2-hexadecanoyl-sn-glycerol + Glycerol 3-phosphate -> CMP + Phosphatidylglycerophosphate (1-(11Z)-octadecenoyl,2-hexadecanoyl, 18:1(11Z)/16:0) in the cytosol. phosphatidylglycerolphosphate synthase (18:1(11Z)/16:0), encoded by Cre02.g095106.t1.1 or Cre13.g604700.t1.1 or Cre03.g162601.t1.1.
- H2O + Phosphatidylglycerophosphate (1-(11Z)-octadecenoyl,2-hexadecanoyl, 18:1(11Z)/16:0) -> 2 H+ + Phosphatidylglycerol (1-(11Z)-octadecenoyl,2-hexadecanoyl, 18:1(11Z)/16:0) + Phosphate in the cytosol. phosphatidylglycerol phosphate phosphatase (18:1(11Z)/16:0), no gene assigned.
- CTP + 2 H+ + 1-(11Z)-octadecenoyl,2-hexadecanoyl-sn-glycerol 3-phosphate -> CDP-1-(9Z)-octadecenoyl,2-hexadecanoyl-sn-glycerol + Diphosphate in the chloroplast. CDP-diacylglycerol synthetase (18:1(11Z)/16:0), chloroplast, encoded by Cre12.g489050.t1.2 or Cre03.g186200.t1.2.
- CTP + 3 H+ + 1-(9Z)-octadecenoyl,2-hexadecanoyl-sn-glycerol 3-phosphate -> CDP-1-(11Z)-octadecenoyl,2-hexadecanoyl-sn-glycerol + Diphosphate in the cytosol. CDP-diacylglycerol synthetase (18:1(9Z)/16:0), encoded by Cre12.g489050.t1.2 or Cre03.g186200.t1.2.
- CDP-1-(11Z)-octadecenoyl,2-hexadecanoyl-sn-glycerol + myo-Inositol -> CMP + 2 H+ + 1-Phosphatidyl-D-myo-inositol (1-(9Z)-octadecenoyl,2-hexadecanoyl, 18:1(9Z)/16:0) in the cytosol. CDP-diacylglycerol: myo-inositol 3-phosphatidyltransferase (18:1(9Z)/16:0), encoded by Cre10.g419800.t1.2.
- CDP-1-(11Z)-octadecenoyl,2-hexadecanoyl-sn-glycerol + Glycerol 3-phosphate -> CMP + Phosphatidylglycerophosphate (1-(9Z)-octadecenoyl,2-hexadecanoyl, 18:1(9Z)/16:0) in the cytosol. phosphatidylglycerolphosphate synthase (18:1(9Z)/16:0), encoded by Cre02.g095106.t1.1 or Cre13.g604700.t1.1 or Cre03.g162601.t1.1.
- H2O + Phosphatidylglycerophosphate (1-(9Z)-octadecenoyl,2-hexadecanoyl, 18:1(9Z)/16:0) -> 2 H+ + Phosphatidylglycerol (1-(9Z)-octadecenoyl,2-hexadecanoyl, 18:1(9Z)/16:0) + Phosphate in the cytosol. phosphatidylglycerol phosphate phosphatase (18:1(9Z)/16:0), no gene assigned.
- CTP + 2 H+ + 1-(9Z)-octadecenoyl,2-hexadecanoyl-sn-glycerol 3-phosphate -> CDP-1-(11Z)-octadecenoyl,2-hexadecanoyl-sn-glycerol + Diphosphate in the chloroplast. CDP-diacylglycerol synthetase (18:1(9Z)/16:0), chloroplast, encoded by Cre12.g489050.t1.2 or Cre03.g186200.t1.2.
- H+ + L-Serine -> CO2 + Ethanolamine in the cytosol. serine decarboxylase (EC 4.1.1), encoded by Cre01.g038250.t1.2.
- ATP + Ethanolamine -> ADP + Ethanolamine phosphate + H+ in the cytosol. ethanolamine kinase (EC 2.7.1.82), encoded by Cre06.g291600.t1.1 or Cre06.g291600.t2.1.
- CTP + Ethanolamine phosphate + H+ -> CDPethanolamine + Diphosphate in the cytosol. CTP: phosphatidylethanolamine cytidylyltransferase (EC 2.7.7.14), encoded by Cre12.g539000.t1.2.
- 1,2-Diacyl-sn-glycerol (1-octadecanoyl,2-(9Z)-octadecenoyl, 18:0/18:1(9Z)) + CDPethanolamine -> CMP + H+ + phosphatidylethanolamine (18:0/18:1(9Z)) in the cytosol. CDP-ethanolamine: diacylglycerol ethanolamine phosphotransferase (18:0/18:1(9Z)), encoded by Cre12.g538450.t1.2.
- H2O + phosphatidylethanolamine (18:0/18:1(9Z)) -> 1-Acyl-sn-glycero-3-phosphoethanolamine (18:0) + H+ + octadecenoate (18:1(9Z)) in the cytosol. phospholipase A2 (18:0/18:1(9Z)), encoded by Cre02.g095000.t1.2 or Cre10.g425100.t1.2.
- 1-Acyl-sn-glycero-3-phosphoethanolamine (18:0) + (9Z)-octadecenoyl-coa -> CoA + phosphatidylethanolamine (18:0/18:1(9Z)) in the cytosol. 1-acylglycerophosphoethanolamine O-acyltransferase (18:0/18:1(9Z)), encoded by Cre17.g707300.t1.2 or Cre03.g182650.t1.2 or Cre12.g537641.t1.1 or Cre10.g460350.t1.1 or Cre05.g248150.t1.2.
- H2O + phosphatidylethanolamine (18:0/18:1(9Z)) -> Ethanolamine + H+ + 1-octadecanoyl,2-(9Z)-octadecenoyl-sn-glycerol 3-phosphate in the cytosol. phospholipase D (18:0/18:1(9Z)), encoded by Cre13.g591900.t1.2.
- 1-Acyl-sn-glycero-3-phosphoethanolamine (18:0) + linoleic coenzyme A -> CoA + phosphatidylethanolamine (18:0/18:2(9Z,12Z)) in the cytosol. 1-acylglycerophosphoethanolamine O-acyltransferase (18:0/18:2(9Z,12Z)), encoded by Cre17.g707300.t1.2 or Cre03.g182650.t1.2 or Cre12.g537641.t1.1 or Cre10.g460350.t1.1 or Cre05.g248150.t1.2.
- H2O + phosphatidylethanolamine (18:0/18:2(9Z,12Z)) -> 1-Acyl-sn-glycero-3-phosphoethanolamine (18:0) + H+ + linoleic acid (all cis C18:2) n-6 in the cytosol. phospholipase A2 (18:0/18:2(9Z,12Z)), encoded by Cre02.g095000.t1.2 or Cre10.g425100.t1.2.
- 1-Acyl-sn-glycero-3-phosphoethanolamine (18:0) + pinolenyl-coa -> CoA + phosphatidylethanolamine (18:0/18:3(5Z,9Z,12Z)) in the cytosol. 1-acylglycerophosphoethanolamine O-acyltransferase (18:0/18:3(5Z,12Z,15Z)), encoded by Cre17.g707300.t1.2 or Cre03.g182650.t1.2 or Cre12.g537641.t1.1 or Cre10.g460350.t1.1 or Cre05.g248150.t1.2.
- H2O + phosphatidylethanolamine (18:0/18:3(5Z,9Z,12Z)) -> 1-Acyl-sn-glycero-3-phosphoethanolamine (18:0) + H+ + pinolenic acid (18:3(5Z,9Z,12Z)) in the cytosol. phospholipase A2 (18:0/18:3(5Z,12Z,15Z)), encoded by Cre02.g095000.t1.2 or Cre10.g425100.t1.2.
- 1-Acyl-sn-glycero-3-phosphoethanolamine (18:0) + coniferonyl-coa -> CoA + phosphatidylethanolamine (18:0/18:4(5Z,9Z,12Z,15Z)) in the cytosol. 1-acylglycerophosphoethanolamine O-acyltransferase (18:0/18:4(5Z,9Z,12Z,15Z)), encoded by Cre17.g707300.t1.2 or Cre03.g182650.t1.2 or Cre12.g537641.t1.1 or Cre10.g460350.t1.1 or Cre05.g248150.t1.2.
- H2O + phosphatidylethanolamine (18:0/18:4(5Z,9Z,12Z,15Z)) -> 1-Acyl-sn-glycero-3-phosphoethanolamine (18:0) + coniferonic acid (18:4(5Z,9Z,12Z,15Z)) in the cytosol. phospholipase A2 (18:0/18:4(5Z,9Z,12Z,15Z)), encoded by Cre02.g095000.t1.2 or Cre10.g425100.t1.2.
- 1-Acyl-sn-glycero-3-phosphoethanolamine (18:0) + H2O -> sn-Glycero-3-phosphoethanolamine + H+ + octadecanoate (n-C18:0) in the cytosol. lysophospholipase (18:0), encoded by Cre06.g262400.t1.1 or Cre03.g164350.t1.1 or Cre10.g425100.t1.2.
- sn-Glycero-3-phosphoethanolamine + H2O -> Ethanolamine + Glycerol 3-phosphate + H+ in the cytosol. glycerophosphodiester phosphodiesterase (EC 3.1.4.2, 3.1.4.46), encoded by Cre16.g683850.t1.1 or Cre16.g683900.t1.1 or Cre17.g699850.t1.2 or Cre03.g203600.t1.2.
- H2O + phosphatidylethanolamine (18:0/18:4(5Z,9Z,12Z,15Z)) -> Ethanolamine + H+ + 1-octadecanoyl,2-(5Z,9Z,12Z,15Z)-octadecatetraenoyl-sn-glycerol 3-phosphate in the cytosol. phospholipase D (18:0/18:4(5Z,9Z,12Z,15Z)), encoded by Cre13.g591900.t1.2.
- H2O + phosphatidylethanolamine (18:0/18:3(5Z,9Z,12Z)) -> Ethanolamine + H+ + 1-octadecanoyl,2-(5Z,9Z,12Z)-octadecatrienoyl-sn-glycerol 3-phosphate in the cytosol. phospholipase D (18:0/18:3(5Z,12Z,15Z)), encoded by Cre13.g591900.t1.2.
- H2O + phosphatidylethanolamine (18:0/18:2(9Z,12Z)) -> Ethanolamine + H+ + 1-octadecanoyl,2-(9Z,12Z)-octadecadienoyl-sn-glycerol 3-phosphate in the cytosol. phospholipase D (18:0/18:2(9Z,12Z)), encoded by Cre13.g591900.t1.2.
- 1,2-Diacyl-sn-glycerol (1-(11Z)-octadecenoyl,2-(9Z)-octadecenoyl, 18:1(11Z)/18:1(9Z)) + CDPethanolamine -> CMP + H+ + phosphatidylethanolamine (18:1(11Z)/18:1(9Z)) in the cytosol. CDP-ethanolamine: diacylglycerol ethanolamine phosphotransferase (18:1(11Z)/18:1(9Z)), encoded by Cre12.g538450.t1.2.
- H2O + phosphatidylethanolamine (18:1(11Z)/18:1(9Z)) -> 1-Acyl-sn-glycero-3-phosphoethanolamine (18:1(11Z)) + H+ + octadecenoate (18:1(9Z)) in the cytosol. phospholipase A2 (18:1(11Z)/18:1(9Z)), encoded by Cre02.g095000.t1.2 or Cre10.g425100.t1.2.
- 1-Acyl-sn-glycero-3-phosphoethanolamine (18:1(11Z)) + (9Z)-octadecenoyl-coa -> CoA + phosphatidylethanolamine (18:1(11Z)/18:1(9Z)) in the cytosol. 1-acylglycerophosphoethanolamine O-acyltransferase (18:1(11Z)/18:1(9Z)), encoded by Cre17.g707300.t1.2 or Cre03.g182650.t1.2 or Cre12.g537641.t1.1 or Cre10.g460350.t1.1 or Cre05.g248150.t1.2.
- H2O + phosphatidylethanolamine (18:1(11Z)/18:1(9Z)) -> Ethanolamine + H+ + 1-(11Z)-octadecenoyl,2-(9Z)-octadecenoyl-sn-glycerol 3-phosphate in the cytosol. phospholipase D (18:1(11Z)/18:1(9Z)), encoded by Cre13.g591900.t1.2.
- 1-Acyl-sn-glycero-3-phosphoethanolamine (18:1(11Z)) + linoleic coenzyme A -> CoA + phosphatidylethanolamine (18:1(11Z)/18:2(9Z,12Z)) in the cytosol. 1-acylglycerophosphoethanolamine O-acyltransferase (18:1(11Z)/18:2(9Z,12Z)), encoded by Cre17.g707300.t1.2 or Cre03.g182650.t1.2 or Cre12.g537641.t1.1 or Cre10.g460350.t1.1 or Cre05.g248150.t1.2.
- H2O + phosphatidylethanolamine (18:1(11Z)/18:2(9Z,12Z)) -> 1-Acyl-sn-glycero-3-phosphoethanolamine (18:1(11Z)) + H+ + linoleic acid (all cis C18:2) n-6 in the cytosol. phospholipase A2 (18:1(11Z)/18:2(9Z,12Z)), encoded by Cre02.g095000.t1.2 or Cre10.g425100.t1.2.
- 1-Acyl-sn-glycero-3-phosphoethanolamine (18:1(11Z)) + pinolenyl-coa -> CoA + phosphatidylethanolamine (18:1(11Z)/18:3(5Z,9Z,12Z)) in the cytosol. 1-acylglycerophosphoethanolamine O-acyltransferase (18:1(11Z)/18:3(5Z,12Z,15Z)), encoded by Cre17.g707300.t1.2 or Cre03.g182650.t1.2 or Cre12.g537641.t1.1 or Cre10.g460350.t1.1 or Cre05.g248150.t1.2.
- H2O + phosphatidylethanolamine (18:1(11Z)/18:3(5Z,9Z,12Z)) -> 1-Acyl-sn-glycero-3-phosphoethanolamine (18:1(11Z)) + H+ + pinolenic acid (18:3(5Z,9Z,12Z)) in the cytosol. phospholipase A2 (18:1(11Z)/18:3(5Z,12Z,15Z)), encoded by Cre02.g095000.t1.2 or Cre10.g425100.t1.2.
- 1-Acyl-sn-glycero-3-phosphoethanolamine (18:1(11Z)) + coniferonyl-coa -> CoA + phosphatidylethanolamine (18:1(11Z)/18:4(5Z,9Z,12Z,15Z)) in the cytosol. 1-acylglycerophosphoethanolamine O-acyltransferase (18:1(11Z)/18:4(5Z,9Z,12Z,15Z)), encoded by Cre17.g707300.t1.2 or Cre03.g182650.t1.2 or Cre12.g537641.t1.1 or Cre10.g460350.t1.1 or Cre05.g248150.t1.2.
- H2O + phosphatidylethanolamine (18:1(11Z)/18:4(5Z,9Z,12Z,15Z)) -> 1-Acyl-sn-glycero-3-phosphoethanolamine (18:1(11Z)) + coniferonic acid (18:4(5Z,9Z,12Z,15Z)) in the cytosol. phospholipase A2 (18:1(11Z)/18:4(5Z,9Z,12Z,15Z)), encoded by Cre02.g095000.t1.2 or Cre10.g425100.t1.2.
- 1-Acyl-sn-glycero-3-phosphoethanolamine (18:1(11Z)) + H2O -> sn-Glycero-3-phosphoethanolamine + H+ + octadecenoate (18:1(11Z)) in the cytosol. lysophospholipase (18:1(11Z)), encoded by Cre06.g262400.t1.1 or Cre03.g164350.t1.1 or Cre10.g425100.t1.2.
- H2O + phosphatidylethanolamine (18:1(11Z)/18:4(5Z,9Z,12Z,15Z)) -> Ethanolamine + H+ + 1-(11Z)-octadecenoyl,2-(5Z,9Z,12Z,15Z)-octadecatetraenoyl-sn-glycerol 3-phosphate in the cytosol. phospholipase D (18:1(11Z)/18:4(5Z,9Z,12Z,15Z)), encoded by Cre13.g591900.t1.2.
- H2O + phosphatidylethanolamine (18:1(11Z)/18:3(5Z,9Z,12Z)) -> Ethanolamine + H+ + 1-(11Z)-octadecenoyl,2-(5Z,9Z,12Z)-octadecatrienoyl-sn-glycerol 3-phosphate in the cytosol. phospholipase D (18:1(11Z)/18:3(5Z,12Z,15Z)), encoded by Cre13.g591900.t1.2.
- H2O + phosphatidylethanolamine (18:1(11Z)/18:2(9Z,12Z)) -> Ethanolamine + H+ + 1-(11Z)-octadecenoyl,2-(9Z,12Z)-octadecadienoyl-sn-glycerol 3-phosphate in the cytosol. phospholipase D (18:1(11Z)/18:2(9Z,12Z)), encoded by Cre13.g591900.t1.2.
- 1,2-Diacyl-sn-glycerol (1,2-di-(9Z)-octadecenoyl, 18:1(9Z)/18:1(9Z)) + CDPethanolamine -> CMP + H+ + phosphatidylethanolamine (18:1(9Z)/18:1(9Z)) in the cytosol. CDP-ethanolamine: diacylglycerol ethanolamine phosphotransferase (18:1(9Z)/18:1(9Z)), encoded by Cre12.g538450.t1.2.
- H2O + phosphatidylethanolamine (18:1(9Z)/18:1(9Z)) -> 1-Acyl-sn-glycero-3-phosphoethanolamine (18:1(9Z)) + H+ + octadecenoate (18:1(9Z)) in the cytosol. phospholipase A2 (18:1(9Z)/18:1(9Z)), encoded by Cre02.g095000.t1.2 or Cre10.g425100.t1.2.
- 1-Acyl-sn-glycero-3-phosphoethanolamine (18:1(9Z)) + (9Z)-octadecenoyl-coa -> CoA + phosphatidylethanolamine (18:1(9Z)/18:1(9Z)) in the cytosol. 1-acylglycerophosphoethanolamine O-acyltransferase (18:1(9Z)/18:1(9Z)), encoded by Cre17.g707300.t1.2 or Cre03.g182650.t1.2 or Cre12.g537641.t1.1 or Cre10.g460350.t1.1 or Cre05.g248150.t1.2.
- H2O + phosphatidylethanolamine (18:1(9Z)/18:1(9Z)) -> Ethanolamine + H+ + 1,2-di-(9Z)-octadecenoyl-sn-glycerol 3-phosphate in the cytosol. phospholipase D (18:1(9Z)/18:1(9Z)), encoded by Cre13.g591900.t1.2.
- 1-Acyl-sn-glycero-3-phosphoethanolamine (18:1(9Z)) + linoleic coenzyme A -> CoA + phosphatidylethanolamine (18:1(9Z)/18:2(9Z,12Z)) in the cytosol. 1-acylglycerophosphoethanolamine O-acyltransferase (18:1(9Z)/18:2(9Z,12Z)), encoded by Cre17.g707300.t1.2 or Cre03.g182650.t1.2 or Cre12.g537641.t1.1 or Cre10.g460350.t1.1 or Cre05.g248150.t1.2.
- H2O + phosphatidylethanolamine (18:1(9Z)/18:2(9Z,12Z)) -> 1-Acyl-sn-glycero-3-phosphoethanolamine (18:1(9Z)) + H+ + linoleic acid (all cis C18:2) n-6 in the cytosol. phospholipase A2 (18:1(9Z)/18:2(9Z,12Z)), encoded by Cre02.g095000.t1.2 or Cre10.g425100.t1.2.
- 1-Acyl-sn-glycero-3-phosphoethanolamine (18:1(9Z)) + pinolenyl-coa -> CoA + phosphatidylethanolamine (18:1(9Z)/18:3(5Z,9Z,12Z)) in the cytosol. 1-acylglycerophosphoethanolamine O-acyltransferase (18:1(9Z)/18:3(5Z,12Z,15Z)), encoded by Cre17.g707300.t1.2 or Cre03.g182650.t1.2 or Cre12.g537641.t1.1 or Cre10.g460350.t1.1 or Cre05.g248150.t1.2.
- H2O + phosphatidylethanolamine (18:1(9Z)/18:3(5Z,9Z,12Z)) -> 1-Acyl-sn-glycero-3-phosphoethanolamine (18:1(9Z)) + H+ + pinolenic acid (18:3(5Z,9Z,12Z)) in the cytosol. phospholipase A2 (18:1(9Z)/18:3(5Z,12Z,15Z)), encoded by Cre02.g095000.t1.2 or Cre10.g425100.t1.2.
- 1-Acyl-sn-glycero-3-phosphoethanolamine (18:1(9Z)) + coniferonyl-coa -> CoA + phosphatidylethanolamine (18:1(9Z)/18:4(5Z,9Z,12Z,15Z)) in the cytosol. 1-acylglycerophosphoethanolamine O-acyltransferase (18:1(9Z)/18:4(5Z,9Z,12Z,15Z)), encoded by Cre17.g707300.t1.2 or Cre03.g182650.t1.2 or Cre12.g537641.t1.1 or Cre10.g460350.t1.1 or Cre05.g248150.t1.2.
- H2O + phosphatidylethanolamine (18:1(9Z)/18:4(5Z,9Z,12Z,15Z)) -> 1-Acyl-sn-glycero-3-phosphoethanolamine (18:1(9Z)) + coniferonic acid (18:4(5Z,9Z,12Z,15Z)) in the cytosol. phospholipase A2 (18:1(9Z)/18:4(5Z,9Z,12Z,15Z)), encoded by Cre02.g095000.t1.2 or Cre10.g425100.t1.2.
- 1-Acyl-sn-glycero-3-phosphoethanolamine (18:1(9Z)) + H2O -> sn-Glycero-3-phosphoethanolamine + H+ + octadecenoate (18:1(9Z)) in the cytosol. lysophospholipase (18:1(9Z)), encoded by Cre06.g262400.t1.1 or Cre03.g164350.t1.1 or Cre10.g425100.t1.2.
- H2O + phosphatidylethanolamine (18:1(9Z)/18:4(5Z,9Z,12Z,15Z)) -> Ethanolamine + H+ + 1-(9Z)-octadecenoyl,2-(5Z,9Z,12Z,15Z)-octadecatetraenoyl-sn-glycerol 3-phosphate in the cytosol. phospholipase D (18:1(9Z)/18:4(5Z,9Z,12Z,15Z)), encoded by Cre13.g591900.t1.2.
- H2O + phosphatidylethanolamine (18:1(9Z)/18:3(5Z,9Z,12Z)) -> Ethanolamine + H+ + 1-(9Z)-octadecenoyl,2-(5Z,9Z,12Z)-octadecatrienoyl-sn-glycerol 3-phosphate in the cytosol. phospholipase D (18:1(9Z)/18:3(5Z,12Z,15Z)), encoded by Cre13.g591900.t1.2.
- H2O + phosphatidylethanolamine (18:1(9Z)/18:2(9Z,12Z)) -> Ethanolamine + H+ + 1-(9Z)-octadecenoyl,2-(9Z,12Z)-octadecadienoyl-sn-glycerol 3-phosphate in the cytosol. phospholipase D (18:1(9Z)/18:2(9Z,12Z)), encoded by Cre13.g591900.t1.2.
- ATP + Dihydroxyacetone -> ADP + Dihydroxyacetone phosphate + H+ in the cytosol. ATP:glycerone phosphotransferase (EC 2.7.1.121), encoded by Cre13.g607450.t1.1.
- Dihydroxyacetone phosphate + FADH2 -> FAD + Glycerol 3-phosphate in the cytosol. glycerol-3-phosphate dehydrogenase (FAD), encoded by Cre13.g577450.t1.1.
- 1-Acyl-sn-glycero-3-phosphoethanolamine (18:2(9Z,12Z)) + pinolenyl-coa -> CoA + phosphatidylethanolamine (18:2(9Z,12Z)/18:3(5Z,9Z,12Z)) in the cytosol. 1-acylglycerophosphoethanolamine O-acyltransferase (18:2(9Z,12Z)/18:3(5Z,12Z,15Z)), encoded by Cre17.g707300.t1.2 or Cre03.g182650.t1.2 or Cre12.g537641.t1.1 or Cre10.g460350.t1.1 or Cre05.g248150.t1.2.
- H2O + phosphatidylethanolamine (18:2(9Z,12Z)/18:3(5Z,9Z,12Z)) -> 1-Acyl-sn-glycero-3-phosphoethanolamine (18:2(9Z,12Z)) + H+ + pinolenic acid (18:3(5Z,9Z,12Z)) in the cytosol. phospholipase A2 (18:2(9Z,12Z)/18:3(5Z,12Z,15Z)), encoded by Cre02.g095000.t1.2 or Cre10.g425100.t1.2.
- 1-Acyl-sn-glycero-3-phosphoethanolamine (18:2(9Z,12Z)) + H2O -> sn-Glycero-3-phosphoethanolamine + H+ + linoleic acid (all cis C18:2) n-6 in the cytosol. lysophospholipase (18:2(9Z,12Z)), encoded by Cre06.g262400.t1.1 or Cre03.g164350.t1.1 or Cre10.g425100.t1.2.
- H2O + phosphatidylethanolamine (18:2(9Z,12Z)/18:3(5Z,9Z,12Z)) -> Ethanolamine + H+ + 1-(9Z,12Z)-octadecadienoyl,2-(5Z,9Z,12Z)-octadecatrienoyl-sn-glycerol 3-phosphate in the cytosol. phospholipase D (18:2(9Z,12Z)/18:3(5Z,12Z,15Z)), encoded by Cre13.g591900.t1.2.